KBase model GCF_001787335.1: Carbon fixation in photosynthetic organisms
Organism: Kozakia baliensis
3 reactions and 4 genes.
The model file names no subsystems; reactions are grouped by the subsystem or pathway that their identifiers have in BiGG, VMH, KEGG or MetaCyc, so a group may be only a fragment of its pathway.

1. Sedoheptulose 1,7-bisphosphate D-glyceraldehyde-3-phosphate-lyase, EC 4.1.2.-, 4.1.2.13
   Sedoheptulose 1,7-bisphosphate ⇌ Glycerone-phosphate + D-Erythrose4-phosphate  (cytosol)
   Genes: A0U89_RS13055 or A0U89_RS04650

2. D-Fructose 6-phosphate:D-glyceraldehyde-3-phosphate glycolaldehyde transferase, EC 2.2.1.1
   D-fructose-6-phosphate + Glyceraldehyde3-phosphate ⇌ D-Xylulose5-phosphate + D-Erythrose4-phosphate  (cytosol)
   Genes: A0U89_RS03125

3. D-fructose-6-phosphate D-erythrose-4-phosphate-lyase (adding phosphate; acetyl-phosphate-forming), EC 4.1.2.22
   Phosphate + D-fructose-6-phosphate → H2O + Acetylphosphate + D-Erythrose4-phosphate  (cytosol)
   Genes: A0U89_RS06395